Fructose and mannose metabolism in Streptococcus suis (strain JS14)
Subsystem of Path2Models BMID000000142528, a genome-scale metabolic model of Streptococcus suis (strain JS14). It holds 14 reactions and 19 genes.
The model assigns no subsystems; reactions are grouped by the KEGG pathway of their KEGG reaction, so a group may be only a fragment of its pathway. Arrows are two-way because the pipeline did not curate directions.

1. D-fructose-1,6-bisphosphate D-glyceraldehyde-3-phosphate-lyase (glycerone-phosphate-forming) (MNXR2184_i), EC 4.1.2.13
   D-fructofuranose 1,6-bisphosphate(4-) <-> D-glyceraldehyde 3-phosphate + glycerone phosphate  (intracellular)
   Genes: SSUJS14_0320

2. D-glyceraldehyde-3-phosphate aldose-ketose-isomerase (MNXR5115_i), EC 5.3.1.1
   glycerone phosphate <-> D-glyceraldehyde 3-phosphate  (intracellular)
   Genes: SSUJS14_0495

3. D-Fructose 1-phosphate D-glyceraldehyde-3-phosphate-lyase (MNXR2185_i), EC 4.1.2.13
   D-glyceraldehyde + glycerone phosphate <-> D-fructofuranose 1-phosphate(2-)  (intracellular)
   Genes: SSUJS14_0320

4. Protein-N(pai)-phosphohistidine:sugar N(pai)-phosphotransferase (MNXR59461_i), EC 2.7.1.69
   2 H(+) + Protein histidine + D-fructofuranose 1-phosphate(2-) <-> beta-D-fructofuranose + Protein N(pi)-phospho-L-histidine  (intracellular)
   Genes: SSUJS14_0906

5. Protein-N(pai)-phosphohistidine:sugar N(pai)-phosphotransferase (MNXR15097_i), EC 2.7.1.69
   2 H(+) + D-mannopyranose 6-phosphate(2-) + Protein histidine <-> D-mannopyranose + Protein N(pi)-phospho-L-histidine  (intracellular)
   Genes: SSUJS14_0417 or SSUJS14_0418 or SSUJS14_0419 or SSUJS14_0420 or SSUJS14_1335 or SSUJS14_1336 or SSUJS14_1337 or SSUJS14_1338 or SSUJS14_1742 or SSUJS14_1743 or SSUJS14_1744

6. ATP:D-mannose 6-phosphotransferase (MNXR2949_i), EC 2.7.1.1, 2.7.1.7
   H(+) + D-mannopyranose 6-phosphate(2-) + ADP <-> D-mannopyranose + ATP  (intracellular)
   Genes: SSUJS14_0417 or SSUJS14_0418 or SSUJS14_0419 or SSUJS14_0420 or SSUJS14_1335 or SSUJS14_1336 or SSUJS14_1337 or SSUJS14_1338 or SSUJS14_1742 or SSUJS14_1743 or SSUJS14_1744

7. alpha-D-Glucose aldose-ketose-isomerase (MNXR59201_i), EC 5.3.1.5
   alpha-D-glucose <-> beta-D-fructofuranose  (intracellular)
   Genes: SSUJS14_1342

8. ATP:D-fructose 6-phosphotransferase (MNXR35952_i), EC 2.7.1.1, 2.7.1.4
   H(+) + ADP + beta-D-fructofuranose 6-phosphate(2-) <-> beta-D-fructofuranose + ATP  (intracellular)
   Genes: SSUJS14_1778

9. ATP:D-fructose 1-phosphotransferase (MNXR20480_i), EC 2.7.1.3
   H(+) + ADP + D-fructofuranose 1-phosphate(2-) <-> beta-D-fructofuranose + ATP  (intracellular)
   Genes: SSUJS14_0906

10. ATP:D-fructose-1-phosphate 6-phosphotransferase (MNXR2301_i), EC 2.7.1.56
   H(+) + D-fructofuranose 1,6-bisphosphate(4-) + ADP <-> ATP + D-fructofuranose 1-phosphate(2-)  (intracellular)
   Genes: SSUJS14_0905

11. ATP:D-fructose-6-phosphate 1-phosphotransferase (MNXR39694_i), EC 2.7.1.11
   H(+) + D-fructofuranose 1,6-bisphosphate(4-) + ADP <-> ATP + beta-D-fructofuranose 6-phosphate(2-)  (intracellular)
   Genes: SSUJS14_0506

12. D-mannose-6-phosphate aldose-ketose-isomerase (MNXR35641_i), EC 5.3.1.8
   beta-D-fructofuranose 6-phosphate(2-) <-> D-mannopyranose 6-phosphate(2-)  (intracellular)
   Genes: SSUJS14_1576

13. D-Fructose-1,6-bisphosphate 1-phosphohydrolase (MNXR39683_i), EC 3.1.3.11
   H2O + D-fructofuranose 1,6-bisphosphate(4-) <-> beta-D-fructofuranose 6-phosphate(2-) + phosphate  (intracellular)
   Genes: SSUJS14_0506

14. diphosphate:D-fructose-6-phosphate 1-phosphotransferase (MNXR39690_i), EC 2.7.1.90
   H(+) + D-fructofuranose 1,6-bisphosphate(4-) + phosphate <-> diphosphate(3-) + beta-D-fructofuranose 6-phosphate(2-)  (intracellular)
   Genes: SSUJS14_0506

Genes: SSUJS14_0320, SSUJS14_0495, SSUJS14_0506, SSUJS14_0906, SSUJS14_1342, SSUJS14_0417, SSUJS14_0418, SSUJS14_0419, SSUJS14_0420, SSUJS14_1335, SSUJS14_1336, SSUJS14_1337, SSUJS14_1338, SSUJS14_1742, SSUJS14_1743, SSUJS14_1744, SSUJS14_1778, SSUJS14_1576, SSUJS14_0905